Folate biosynthesis in an organism or community that the file does not name
Subsystem of SRR9220657.asm1 (Gibbons-Lab/2021_microbiome_course_data), a genome-scale metabolic model of an organism or community that the file does not name. It holds 5 reactions and 6 genes.
The model file names no subsystems; reactions are grouped by the subsystem or pathway that their identifiers have in BiGG, VMH, KEGG or MetaCyc, so a group may be only a fragment of its pathway.

- Folate + H+ + NADH → 7,8-Dihydrofolate + NAD+ in the cytosol. Dihydrofolate:NAD+ oxidoreductase (EC 1.5.1.3), encoded by k141_117_215 or k141_88_174. KEGG R02235; MetaNetX MNXR97399.
- Dihydroneopterin → 2 Amino 4 hydroxy 6 hydroxymethyl 7 8 dihydropteridine + Glycolaldehyde in the cytosol. Dihydroneopterin aldolase, encoded by k141_100_48 or k141_117_305. MetaNetX MNXR138235.
- 2 Amino 4 hydroxy 6 hydroxymethyl 7 8 dihydropteridine + 4-Aminobenzoate → Dihydropteroate + H2O in the cytosol. Dihydropteroate synthase, encoded by k141_100_160 or k141_120_6. MetaNetX MNXR142732.
- Folate + 2 H+ + 2 NADH → 2 NAD+ + 5,6,7,8-Tetrahydrofolate in the cytosol. 5,6,7,8-Tetrahydrofolate:NAD+ oxidoreductase (EC 1.5.1.3), encoded by k141_117_215 or k141_88_174. KEGG R00937; MetaNetX MNXR104809.
- Folate + 2 H+ + 2 NADPH → 2 NADP+ + 5,6,7,8-Tetrahydrofolate in the cytosol. 5,6,7,8-Tetrahydrofolate:NADP+ oxidoreductase (EC 1.5.1.3), encoded by k141_117_215 or k141_88_174. KEGG R00940; MetaNetX MNXR104810.